One subsystem of AGORA2 Enterococcus faecalis T8, a genome-scale metabolic model of Enterococcus faecalis T8, version 2.01: 5 reactions and 12 genes.

reaction | equation | compartment | EC | gene rule | PMID
CDP-3,6-dideoxy-D-glucose 2-epimerase | CDP-3,6-dideoxy-D-glucose ⇌ CDP-3,6-dideoxy-D-mannose | cytosol | - | EFYG_RS05470 or WP_002385282.1 | -
Glucose-1-Phosphate Thymidylyltransferase | dTTP + D-Glucose 1-phosphate + H+ → dTDP-glucose(2-) + Diphosphate | cytosol | 2.7.7.24 | WP_002364387.1 or EFYG_RS11155 | -
DTDPglucose 4, 6-Dehydratase | dTDP-glucose(2-) → dTDP-4-dehydro-6-deoxy-alpha-D-glucose(2-) + H2O | cytosol | 4.2.1.46 | WP_002359895.1 or EFYG_RS11145 or EFYG_RS11060 or WP_002378507.1 | -
ADP:D-ribose-5-phosphate adenylyltransferase | ADP + H+ + alpha-D-Ribose 5-phosphate ⇌ ADPribose + phosphate | cytosol | - | WP_002360556.1 or EFYG_RS07120 | -
ATP:D-ribose-5-phosphate 1-phosphotransferase | ATP + alpha-D-Ribose 5-phosphate ⇌ ADP + H+ + D-Ribose 1,5-bisphosphate | cytosol | - | EFYG_RS12305 or WP_002356618.1 | -

Genes: EFYG_RS05470, WP_002385282.1, WP_002364387.1, EFYG_RS11155, WP_002360556.1, EFYG_RS07120, EFYG_RS12305, WP_002356618.1, WP_002359895.1, EFYG_RS11145, EFYG_RS11060, WP_002378507.1

Subsystem: Nucleotide sugar metabolism